# Pyruvate metabolism - Clostridium botulinum H04402 065
KEGG pathway cbj00620
Organism: Clostridium botulinum H04402 065 (Prokaryotes > Bacteria > Clostridia > Clostridium)
Derived from the reference map by orthology, which does not show that the pathway is active here.
Class: Metabolism > Carbohydrate metabolism

## Pyruvate oxidation, pyruvate => acetyl-CoA (module M00307, complete in this genome)
1) Pyruvate + Thiamin diphosphate => 2-(alpha-Hydroxyethyl)thiamine diphosphate. Reaction R00014. No gene is listed for this step.
2) 2-(alpha-Hydroxyethyl)thiamine diphosphate + Enzyme N6-(lipoyl)lysine => [Dihydrolipoyllysine-residue acetyltransferase] S-acetyldihydrolipoyllysine + Thiamin diphosphate. Reaction R03270. No gene is listed for this step.
3) [Dihydrolipoyllysine-residue acetyltransferase] S-acetyldihydrolipoyllysine <=> Acetyl-CoA + Enzyme N6-(dihydrolipoyl)lysine. Acetyl-CoA + Enzyme N6-(dihydrolipoyl)lysine <=> CoA + [Dihydrolipoyllysine-residue acetyltransferase] S-acetyldihydrolipoyllysine (R02569, EC 2.3.1.12). Catalysed by pyruvate dehydrogenase E2 component (dihydrolipoyllysine-residue acetyltransferase): H04402_01705.
* Alternative to steps 1-3: Pyruvate => Acetyl-CoA. Pyruvate + CoA + NAD+ <=> Acetyl-CoA + CO2 + NADH + H+ (R00209, EC 1.2.1.104). Catalysed by dihydrolipoyl dehydrogenase: H04402_00775, H04402_01706; pyruvate dehydrogenase E2 component (dihydrolipoyllysine-residue acetyltransferase): H04402_01705. Alternatively: 2 Reduced ferredoxin + Acetyl-CoA + CO2 + 2 H+ <=> 2 Oxidized ferredoxin + Pyruvate + CoA (R01196, EC 1.2.7.1, 1.2.7.11). Catalysed by 2-oxoglutarate/2-oxoacid ferredoxin oxidoreductase subunit alpha: H04402_03524; 2-oxoglutarate/2-oxoacid ferredoxin oxidoreductase subunit beta: H04402_03523; pyruvate-ferredoxin/flavodoxin oxidoreductase: H04402_01263, H04402_02840. Alternatively: Pyruvate + CoA + Oxidized flavodoxin <=> Acetyl-CoA + CO2 + Reduced flavodoxin (R10866, EC 1.2.8.1). Catalysed by pyruvate-ferredoxin/flavodoxin oxidoreductase: H04402_01263, H04402_02840.
4) Enzyme N6-(dihydrolipoyl)lysine <=> Enzyme N6-(lipoyl)lysine. Enzyme N6-(dihydrolipoyl)lysine + NAD+ <=> Enzyme N6-(lipoyl)lysine + NADH + H+ (R07618, EC 1.8.1.4). Catalysed by dihydrolipoyl dehydrogenase: H04402_00775, H04402_01706.

## Phosphate acetyltransferase-acetate kinase pathway, acetyl-CoA => acetate (module M00579, complete in this genome)
1) Acetyl-CoA <=> Acetyl phosphate. Acetyl-CoA + Orthophosphate <=> CoA + Acetyl phosphate (R00230, EC 2.3.1.8). Catalysed by phosphate acetyltransferase: H04402_02487.
2) Acetyl phosphate <=> Acetate. ATP + Acetate <=> ADP + Acetyl phosphate (R00315, EC 2.7.2.1). Catalysed by acetate kinase: H04402_02486.

## Further reactions
* Pyruvate <=> Phosphoenolpyruvate. ATP + Pyruvate + Orthophosphate <=> AMP + Phosphoenolpyruvate + Diphosphate (R00206, EC 2.7.9.1). Catalysed by pyruvate, orthophosphate dikinase: H04402_03029.
* Phosphoenolpyruvate => Pyruvate. ATP + Pyruvate <=> ADP + Phosphoenolpyruvate (R00200, EC 2.7.1.40). Catalysed by pyruvate kinase: H04402_03471.
* Acetyl-CoA + Formate <=> Pyruvate. Acetyl-CoA + Formate <=> CoA + Pyruvate (R00212, EC 2.3.1.54). Catalysed by formate C-acetyltransferase: H04402_03303.
* Acetyl-CoA => Acetoacetyl-CoA. 2 Acetyl-CoA <=> CoA + Acetoacetyl-CoA (R00238, EC 2.3.1.9). Catalysed by acetyl-CoA C-acetyltransferase: H04402_03288.
* (S)-Malate <=> Pyruvate. (S)-Malate + NAD+ <=> Pyruvate + CO2 + NADH + H+ (R00214, EC 1.1.1.38). Catalysed by malate dehydrogenase (oxaloacetate-decarboxylating): H04402_00199.
* Pyruvate => Oxaloacetate. ATP + Pyruvate + HCO3- <=> ADP + Orthophosphate + Oxaloacetate (R00344, EC 6.4.1.1). Catalysed by pyruvate carboxylase: H04402_03395.
* Acetyl-CoA => Malonyl-CoA. ATP + Acetyl-CoA + HCO3- <=> ADP + Orthophosphate + Malonyl-CoA (R00742, EC 6.4.1.2). Catalysed by acetyl-CoA carboxylase, biotin carboxylase subunit: H04402_03695; acetyl-CoA carboxylase carboxyl transferase subunit alpha: H04402_03693; acetyl-CoA carboxylase carboxyl transferase subunit beta: H04402_03694; acetyl-CoA carboxylase biotin carboxyl carrier protein: H04402_03697.
* (R)-Lactate <=> Pyruvate. (R)-Lactate + NAD+ <=> Pyruvate + NADH + H+ (R00704, EC 1.1.1.28). Catalysed by D-lactate dehydrogenase: H04402_03368.
* (R)-Lactate => Pyruvate. (R)-Lactate + 2 NAD+ + 2 Reduced ferredoxin <=> Pyruvate + 2 NADH + 2 Oxidized ferredoxin (R13049, EC 1.1.1.436). Catalysed by lactate dehydrogenase (NAD+,ferredoxin) subunit LctD: H04402_01082; lactate dehydrogenase (NAD+,ferredoxin) subunit LctC: H04402_01081; lactate dehydrogenase (NAD+,ferredoxin) subunit LctB: H04402_01080.
* Phosphoenolpyruvate => Pyruvate. Nucleoside triphosphate + Pyruvate <=> NDP + Phosphoenolpyruvate (R02320, EC 2.7.1.40). Catalysed by pyruvate kinase: H04402_03471.
* (S)-Malate <=> Fumarate. (S)-Malate <=> Fumarate + H2O (R01082, EC 4.2.1.2). Catalysed by fumarate hydratase subunit alpha: H04402_03543; fumarate hydratase subunit beta: H04402_03542.
* (S)-Lactate <=> Pyruvate. (S)-Lactate + NAD+ <=> Pyruvate + NADH + H+ (R00703, EC 1.1.1.27). Catalysed by L-lactate dehydrogenase: H04402_01586.
* (S)-Lactate <=> (R)-Lactate (R01450, EC 5.1.2.1). Catalysed by lactate racemase: H04402_01079, H04402_01809, H04402_02048.
* (S)-Lactate => Pyruvate. (S)-Lactate + 2 NAD+ + 2 Reduced ferredoxin <=> Pyruvate + 2 NADH + 2 Oxidized ferredoxin (R13050, EC 1.1.1.436). Catalysed by lactate dehydrogenase (NAD+,ferredoxin) subunit LctD: H04402_01082; lactate dehydrogenase (NAD+,ferredoxin) subunit LctC: H04402_01081; lactate dehydrogenase (NAD+,ferredoxin) subunit LctB: H04402_01080.
* Acetaldehyde <=> Acetyl-CoA. Acetaldehyde + CoA + NAD+ <=> Acetyl-CoA + NADH + H+ (R00228, EC 1.2.1.10). Catalysed by acetaldehyde dehydrogenase (acetylating): H04402_02113; acetaldehyde dehydrogenase / alcohol dehydrogenase: H04402_00353.
* Acetaldehyde <=> Acetate. Acetaldehyde + NAD+ + H2O <=> Acetate + NADH + H+ (R00710, EC 1.2.1.3). Catalysed by aldehyde dehydrogenase (NAD+): H04402_01176.
* Ethanol <=> Acetaldehyde. Ethanol + NAD+ <=> Acetaldehyde + NADH + H+ (R00754, EC 1.1.1.1). Catalysed by acetaldehyde dehydrogenase / alcohol dehydrogenase: H04402_00353.
* (R)-S-Lactoylglutathione => (R)-Lactate. (R)-S-Lactoylglutathione + H2O <=> Glutathione + (R)-Lactate (R01736, EC 3.1.2.6). Catalysed by hydroxyacylglutathione hydrolase: H04402_03129.
* Methylglyoxal <=> (S)-Lactaldehyde. (S)-Lactaldehyde + NADP+ <=> Methylglyoxal + NADPH + H+ (R02260, EC 1.1.1.283). Catalysed by methylglyoxal/glyoxal reductase: H04402_01053.
* (R)-S-Lactoylglutathione <=> Methylglyoxal. (R)-S-Lactoylglutathione <=> Glutathione + Methylglyoxal (R02530, EC 4.4.1.5). Catalysed by lactoylglutathione lyase: H04402_02192.

## Modules complete in this genome
* Phosphate acetyltransferase-acetate kinase pathway, acetyl-CoA => acetate (M00579)
* Pyruvate oxidation, pyruvate => acetyl-CoA (M00307)
